Porphyrin and chlorophyll metabolism in Francisella tularensis subsp. tularensis TI0902
Subsystem of Path2Models BMID000000141413, a genome-scale metabolic model of Francisella tularensis subsp. tularensis TI0902. It holds 13 reactions and 12 genes.
The model assigns no subsystems; reactions are grouped by the KEGG pathway of their KEGG reaction, so a group may be only a fragment of its pathway. Arrows are two-way because the pipeline did not curate directions.

- H2O + heme b + Farnesyl diphosphate <-> diphosphate(3-) + ferroheme o in the intracellular. protoheme IX farnesyltransferase (EC 2.5.1.-), encoded by FTV_0264. KEGG R07411.
- ATP + L-glutamate + tRNA(Glu) <-> diphosphate(3-) + AMP + L-glutamyl-tRNA(Glu) in the intracellular. L-glutamate:tRNA(Glu) ligase (AMP-forming) (EC 6.1.1.17, 6.1.1.24), encoded by FTV_0286. KEGG R05578.
- H(+) + NADPH + L-glutamyl-tRNA(Glu) <-> (S)-4-amino-5-oxopentanoic acid zwitterion + NADP(+) + tRNA(Glu) in the intracellular. L-glutamate-semialdehyde: NADP+ oxidoreductase(L-glutamyl-tRNA(Glu)-forming) (EC 1.2.1.70), encoded by FTV_0157. KEGG R04109.
- 5-aminolevulinate <-> (S)-4-amino-5-oxopentanoic acid zwitterion in the intracellular. (S)-4-Amino-5-oxopentanoate 4,5-aminomutase (EC 5.4.3.8), encoded by FTV_0881. KEGG R02272.
- 2 H(+) + heme b <-> Fe(2+) + Protoporphyrin in the intracellular. protoheme ferro-lyase (protoporphyrin-forming) (EC 4.99.1.1), encoded by FTV_1088. KEGG R00310.
- 4 H(+) + 4 Fe(2+) + dioxygen <-> 4 Fe(3+) + 2 H2O in the intracellular. Fe(II):oxygen oxidoreductase (EC 1.16.3.1), encoded by FTV_0612. KEGG R00078.
- 4 H(+) + uroporphyrinogen III(8-) <-> 4 CO(2) + coproporphyrinogen III(4-) in the intracellular. Uroporphyrinogen-III carboxy-lyase (EC 4.1.1.37), encoded by FTV_0043. KEGG R03197.
- 2 CO(2) + 2 5'-deoxyadenosine + protoporphyrinogen(2-) + 2 L-methionine zwitterion <-> 2 S-adenosyl-L-methionine + coproporphyrinogen III(4-) in the intracellular. coproporphyrinogen-III:S-adenosyl-L-methionine oxidoreductase(decarboxylating) (EC 1.3.99.22), encoded by FTV_0080 or FTV_1017. KEGG R06895.
- 2 H(+) + dioxygen + coproporphyrinogen III(4-) <-> 2 CO(2) + 2 H2O + protoporphyrinogen(2-) in the intracellular. Coproporphyrinogen:oxygen oxidoreductase(decarboxylating) (EC 1.3.3.3), encoded by FTV_1017 or FTV_0080. KEGG R03220.
- 4 H(+) + uroporphyrinogen I <-> 4 CO(2) + coproporphyrinogen I in the intracellular. Uroporphyrinogen I carboxy-lyase (EC 4.1.1.37), encoded by FTV_0043. KEGG R04972.
- H2O + uroporphyrinogen III(8-) <-> preuroporphyrinogen(8-) in the intracellular. Hydroxymethylbilane hydro-lyase(cyclizing) (EC 4.2.1.75), encoded by FTV_1346. KEGG R03165.
- H2O + 4 porphobilinogen(1-) <-> 4 NH4(+) + preuroporphyrinogen(8-) in the intracellular. porphobilinogen:(4-[2-carboxyethyl]-3-[carboxymethyl]pyrrol-2-yl)methyltransferase (hydrolysing) (EC 2.5.1.61, 4.2.1.24, 4.3.1.8), encoded by FTV_0241. KEGG R00084.
- H(+) + 2 H2O + porphobilinogen(1-) <-> 2 5-aminolevulinate in the intracellular. 5-aminolevulinate hydro-lyase (adding 5-aminolevulinate and cyclizing; porphobilinogen-forming) (EC 4.2.1.24), encoded by FTV_0429. KEGG R00036.